SRR9219885.asm1 (Gibbons-Lab/2021_microbiome_course_data): Amino acids and related molecules
Organism: an organism or community that the file does not name
18 reactions and 18 genes.
The model file names no subsystems; reactions are grouped by the subsystem or pathway that their identifiers have in BiGG, VMH, KEGG or MetaCyc, so a group may be only a fragment of its pathway.

1. Tetrahydrodipicolinate acetyltransferase, EC 2.3.1.-, 2.3.1.89
   Acetyl-CoA + H2O + 2,3,4,5-Tetrahydrodipicolinate <=> N Acetyl L 2 amino 6 oxopimelate + CoA  (cytosol)
   Genes: k141_273_3
   Rhea 13085, 13086; KEGG R04364; MetaNetX MNXR95864

2. Acetyl L L diaminopimelate aminotransferase
   N Acetyl L 2 amino 6 oxopimelate + L-Glutamate => N6 Acetyl LL 2 6 diaminopimelate + 2-Oxoglutarate  (cytosol)
   Genes: k141_224_27
   MetaNetX MNXR95903

3. N6 acetyl LL 2 6 diaminoheptanedioate amidohydrolase
   N6 Acetyl LL 2 6 diaminopimelate + H2O <=> LL-2,6-Diaminoheptanedioate + Acetate  (cytosol)
   Genes: k141_258_81
   MetaNetX MNXR95477

4. Histidinol phosphate transaminase, EC 2.6.1.9
   L-Glutamate + 3-(Imidazol-4-yl)-2-oxopropyl phosphate <=> 2-Oxoglutarate + L-Histidinol phosphate  (cytosol)
   Genes: k141_211_70
   Rhea 23744, 23745; KEGG R03243; MetaNetX MNXR95852

5. Ornithine transaminase, EC 2.6.1.13
   2-Oxoglutarate + L Ornithine => L-Glutamate 5-semialdehyde + L-Glutamate  (cytosol)
   Genes: k141_73_6
   Rhea 25160, 25161; KEGG R00667; MetaNetX MNXR102220

6. Gamma glutamyltransferase, EC 3.4.19.13
   Reduced glutathione + H2O <=> Cys Gly + L-Glutamate  (extracellular space)
   Genes: k141_170_105
   Rhea 28807, 28808; KEGG R00494; MetaNetX MNXR100136

7. 3 hydroxyisobutyrate dehydrogenase
   3-Hydroxy-2-methylpropanoate + NAD+ => 2-Methyl-3-oxopropanoate + H+ + NADH  (cytosol)
   Genes: k141_226_25 or k141_245_5
   MetaNetX MNXR100632

8. Imidazole glycerol 3 phosphate synthase, EC 2.4.2.-, 4.1.3.-
   L-Glutamine + 5-[(5-phospho-1-deoxyribulos-1-ylamino)methylideneamino]-1-(5-phosphoribosyl)imidazole-4-carboxamide => 5-Amino-1-(5-Phospho-D-ribosyl)imidazole-4-carboxamide + D-erythro-1-(Imidazol-4-yl)glycerol 3-phosphate + L-Glutamate + H+  (cytosol)
   Genes: k141_211_66 or (k141_211_66 and k141_211_68)
   Rhea 24793, 24794; KEGG R04558; MetaNetX MNXR100811

9. Imidazoleglycerol phosphate dehydratase, EC 4.2.1.19
   D-erythro-1-(Imidazol-4-yl)glycerol 3-phosphate => H2O + 3-(Imidazol-4-yl)-2-oxopropyl phosphate  (cytosol)
   Genes: k141_211_69
   Rhea 11040, 11041; KEGG R03457; MetaNetX MNXR100813

10. Ornithine carbamoyltransferase, EC 2.1.3.3
   Carbamoyl phosphate + L Ornithine <=> L-Citrulline + H+ + Phosphate  (cytosol)
   Genes: k141_221_6 or k141_63_15
   Rhea 19513, 19514; KEGG R01398; MetaNetX MNXR102137

11. Phosphoribosyl AMP cyclohydrolase, EC 3.5.4.19
   H2O + 1-(5-Phosphoribosyl)-AMP => 1-(5-Phosphoribosyl)-5-[(5-phosphoribosylamino)methylideneamino]imidazole-4-carboxamide  (cytosol)
   Genes: k141_211_65
   Rhea 20049, 20050; KEGG R04037; MetaNetX MNXR103154

12. O succinylhomoserine lyase  methanethiol, EC 4.2.99.9
   Methanethiol + O-Succinyl-L-homoserine => H+ + L-Methionine + Succinate  (cytosol)
   Genes: k141_2_43
   MetaNetX MNXR104383

13. L methionine R oxide  H2O2
   Hydrogen peroxide + L-Methionine => H2O + L methionine R oxide  (cytosol)
   Genes: k141_139_87
   MetaNetX MNXR101486

14. L methionine R oxide reductase  trdrd
   L methionine R oxide + Reduced thioredoxin => H2O + L-Methionine + Oxidized thioredoxin  (cytosol)
   Genes: k141_139_87
   MetaNetX MNXR101485

15. L methionine S oxide reductase  H2O2
   Hydrogen peroxide + L-Methionine => H2O + L Methionine S oxide  (cytosol)
   Genes: k141_221_31
   MetaNetX MNXR101479

16. L methionine S oxide reductase  trdrd, EC 1.8.4.13, 1.8.4.14
   L Methionine S oxide + Reduced thioredoxin => H2O + L-Methionine + Oxidized thioredoxin  (cytosol)
   Genes: k141_221_31
   KEGG R02025; MetaNetX MNXR101484

17. Tryptophanase  L cysteine, EC 4.4.1.1, 4.4.1.28, 4.4.1.8
   L-Cysteine + H2O => Hydrogen sulfide + Ammonium + Pyruvate  (cytosol)
   Genes: k141_2_43
   Rhea 24931, 24932; KEGG R00782; MetaNetX MNXR96994

18. 2 keto 4 methylthiobutyrate transamination
   2-keto-4-methylthiobutyrate + L-Aspartate => L-Methionine + Oxaloacetate  (cytosol)
   Genes: k141_132_4
   MetaNetX MNXR105129